One subsystem of AGORA2 Cutibacterium acnes HL007PA1, a genome-scale metabolic model of Cutibacterium acnes HL007PA1, version 2.01: 16 reactions and 18 genes.

reaction | equation | compartment | EC | gene rule | PMID
ATP:2-deoxy-5-hydroxymethylcytidine-5-diphosphate phosphotransferase | 2-Deoxy-5-hydroxymethylcytidine-5-diphosphate + ATP <=> 2-Deoxy-5-hydroxymethylcytidine-5-triphosphate + ADP | cytosol | - | WP_002515614.1 | -
dCMP deaminase irreversible | dCMP + H2O + H+ => dUMP + Ammonium | cytosol | - | HMPREF9616_RS05415 | -
5-Nucleotidase (dUMP) | dUMP + H2O => Deoxyuridine + phosphate | cytosol | 3.1.3.5, 3.1.3.89 | HMPREF9616_RS07575 or HMPREF9616_RS07580 or HMPREF9616_RS07585 | -
dCTP aminohydrolase (dUMP-forming) | dCTP + 2 H2O => dUMP + Ammonium + Diphosphate | cytosol | - | HMPREF9616_RS01425 or WP_002514731.1 | -
NAD dependent dihydoorotic acid dehydrogenase | (S)-dihydroorotate + NAD+ => H+ + NADH + Orotate | cytosol | - | 765118.3.1848_10.peg or 765118.3.1849_11.peg | -
DUTP Diphosphatase | dUTP + H2O => dUMP + H+ + Diphosphate | cytosol | 3.6.1.-, 3.6.1.23, 3.6.1.9 | (WP_002517815.1 or HMPREF9616_RS02625) or (WP_002516473.1 or HMPREF9616_RS11405) | -
5-Nucleotidase (dCMP) | dCMP + H2O => Deoxycytidine + phosphate | cytosol | 3.1.3.5, 3.1.3.89 | HMPREF9616_RS07585 or HMPREF9616_RS07580 or HMPREF9616_RS07575 | -
Deoxycytidine Deaminase | Deoxycytidine + H2O + H+ => Deoxyuridine + Ammonium | cytosol | 3.5.4.5 | (HMPREF9616_RS01425 or WP_002514731.1) or HMPREF9616_RS01365 | -
5-Nucleotidase (CMP) | CMP + H2O => Cytidine + phosphate | cytosol | 3.1.3.5, 3.1.3.91 | HMPREF9616_RS07585 or HMPREF9616_RS07580 or HMPREF9616_RS07575 | -
Cytidine Deaminase | Cytidine + H2O + H+ => Ammonium + Uridine | cytosol | 3.5.4.5 | (WP_002514731.1 or HMPREF9616_RS01425) or HMPREF9616_RS01365 | -
5-Nucleotidase (dTMP) | dTMP + H2O => phosphate + Thymidine | cytosol | 3.1.3.35, 3.1.3.5, 3.1.3.89 | HMPREF9616_RS07585 or HMPREF9616_RS07575 or HMPREF9616_RS07580 | -
Thymidine Phosphorylase | phosphate + Thymidine <=> 2-Deoxy-D-ribose 1-phosphate + Thymine | cytosol | 2.4.2.2, 2.4.2.4 | HMPREF9616_RS00400 or WP_002516498.1 | -
5, 6-Dihydrothymine:NAD+ Oxidoreductase | H+ + NADH + Thymine => 5,6-dihydrothymine + NAD+ | cytosol | 1.3.1.1 | WP_002551104.1 | -
P1,P4-Bis(5-nucleosyl)-tetraphosphate nucleotidohydrolase | H2O + P1,P4-Bis(5-uridyl) tetraphosphate; UppppU <=> 2 H+ + UMP + UTP | cytosol | 3.6.1.17 | HMPREF9616_RS00360 | -
5-Nucleotidase (UMP) | H2O + UMP => phosphate + Uridine | cytosol | 3.1.3.5 | HMPREF9616_RS07580 or HMPREF9616_RS07575 or HMPREF9616_RS07585 | -
5, 6-Dihydrouracil:NAD+ Oxidoreductase | 5,6-dihydrouracil + NAD+ => H+ + NADH + uracil | cytosol | 1.3.1.1 | WP_002551104.1 | -

Genes: WP_002515614.1, WP_002514731.1, HMPREF9616_RS01425, HMPREF9616_RS01365, HMPREF9616_RS05415, 765118.3.1848_10.peg, 765118.3.1849_11.peg, WP_002517815.1, HMPREF9616_RS02625, WP_002516473.1, HMPREF9616_RS11405, HMPREF9616_RS07575, HMPREF9616_RS07580, HMPREF9616_RS07585, HMPREF9616_RS00400, WP_002516498.1, HMPREF9616_RS00360, WP_002551104.1

Subsystem: Pyrimidine catabolism